One subsystem of AGORA2 Enterococcus faecium Aus0004, a genome-scale metabolic model of Enterococcus faecium Aus0004, version 2.01: 15 reactions and 17 genes.

reaction | equation | compartment | EC | gene rule | PMID
S-Adenosyl-L-methionine:zymosterol C-methyltransferase | S-Adenosyl-L-methionine + zymosterol <-> S-Adenosyl-L-homocysteine + Fecosterol + H+ | cytosol | - | WP_002296600.1_A or WP_002294416.1 or EFAU004_RS05925 or WP_002296600.1_B | -
S-Adenosyl-L-methionine:bergaptol O-methyltransferase | S-Adenosyl-L-methionine + Bergaptol <-> S-Adenosyl-L-homocysteine + Bergapten + H+ | cytosol | - | E6A31_RS11835 [WP_002286175.1] | -
S-Adenosyl-L-methionine: Cycloartenol Methyltransferase | S-Adenosyl-L-methionine + Cycloartenol <-> 24-Methylenecycloartanol + S-Adenosyl-L-homocysteine + H+ | cytosol | - | WP_002296600.1_A or WP_002296600.1_B or WP_002294416.1 or EFAU004_RS05925 | -
S-Adenosyl-L-methionine:5,7,4-trihydroxyflavone 4-O-methyltransferase | S-Adenosyl-L-methionine + Apigenin <-> Acacetin + S-Adenosyl-L-homocysteine + H+ | cytosol | - | EFAU004_RS04410 or E6A31_RS06720 [WP_002295921.1] | -
hydroxycinnamoyl-CoA:anthocyanidin 3,5-diglucoside 5-O-glucoside-6-O-hydroxycinnamoyltransferase | Caffeoyl-CoA + Pelargonidin 3,5-di-beta-D-glucoside <-> CoA + H+ + Pelargonidin 3-glucoside 5-caffeoylglucoside | cytosol | - | EFAU004_RS13225 | -
hydroxycinnamoyl-CoA:anthocyanidin 3,5-diglucoside 5-O-glucoside-6-O-hydroxycinnamoyltransferase | Caffeoyl-CoA + Delphinidin 3,5-diglucoside <-> CoA + Delphinidin 3-glucoside 5-caffoyl-glucoside + H+ | cytosol | - | EFAU004_RS13225 | -
hydroxycinnamoyl-CoA:anthocyanidin 3,5-diglucoside 5-O-glucoside-6-O-hydroxycinnamoyltransferase | 4-coumaroyl-CoA(4-) + Pelargonidin 3,5-di-beta-D-glucoside <-> Pelargonidin 3-O-beta-D-glucoside 5-O-(6-coumaroyl-beta-D-glucoside) + CoA | cytosol | - | EFAU004_RS13225 | -
hydroxycinnamoyl-CoA:anthocyanidin 3,5-diglucoside 5-O-glucoside-6-O-hydroxycinnamoyltransferase | 4-coumaroyl-CoA(4-) + Delphinidin 3,5-diglucoside <-> Delphinidin 3-O-beta-D-glucoside 5-O-(6-coumaroyl-beta-D-glucoside) + CoA | cytosol | - | EFAU004_RS13225 | -
hydroxycinnamoyl-CoA:anthocyanidin 3,5-diglucoside 5-O-glucoside-6-O-hydroxycinnamoyltransferase | Caffeoyl-CoA + Cyanin <-> Cyanidin 3-glucoside 5-caffeoylglucoside + CoA + H+ | cytosol | - | EFAU004_RS13225 | -
hydroxycinnamoyl-CoA:anthocyanidin 3,5-diglucoside 5-O-glucoside-6-O-hydroxycinnamoyltransferase | 4-coumaroyl-CoA(4-) + Cyanin <-> Cyanidin 3-O-beta-D-glucoside 5-O-(6-coumaroyl-beta-D-glucoside) + CoA | cytosol | - | EFAU004_RS13225 | -
(R)-mandelate:NAD+ 2-oxidoreductase | NAD+ + (R)-Mandelate <-> Benzoylformate + H+ + NADH | cytosol | - | EFAU004_RS02335 or E6A31_RS02070 [WP_002286873.1] | -
(R)-(+)-Citronellal:NAD+ Oxidoreductase | H2O + NAD+ + (R)-(+)-Citronellal <-> Citronellate + 2 H+ + NADH | cytosol | - | EFAU004_RS02335 or E6A31_RS02070 [WP_002286873.1] | -
(S)-(-)-Citronellal:NAD+ Oxidoreductase | H2O + NAD+ + (S)-3,7-Dimethyloct-6-enal <-> Citronellate + 2 H+ + NADH | cytosol | - | E6A31_RS02070 [WP_002286873.1] or EFAU004_RS02335 | -
violaxanthin-neoxanthin isomerase (epoxide-opening) | Violaxanthin <-> Neoxanthin | cytosol | - | E6A31_RS07370 [WP_002295197.1] or EFAU004_RS03120 or WP_002289593.1 or E6A31_RS02800 [WP_002296174.1] or EFAU004_RS07840 or EFAU004_RS00425 or E6A31_RS05855 [WP_002289120.1] | -
violaxanthin-neoxanthin isomerase (epoxide-opening) | 9-cis-Neoxanthin <-> 9-cis-Violaxanthin | cytosol | - | E6A31_RS05855 [WP_002289120.1] or EFAU004_RS00425 or EFAU004_RS07840 or E6A31_RS02800 [WP_002296174.1] or WP_002289593.1 or EFAU004_RS03120 or E6A31_RS07370 [WP_002295197.1] | -

Genes: WP_002296600.1_A, WP_002294416.1, EFAU004_RS05925, WP_002296600.1_B, E6A31_RS11835, EFAU004_RS13225, EFAU004_RS02335, E6A31_RS02070, EFAU004_RS04410, E6A31_RS06720, E6A31_RS07370, EFAU004_RS03120, WP_002289593.1, E6A31_RS02800, EFAU004_RS07840, EFAU004_RS00425, E6A31_RS05855

Subsystem: Flavonoid, isoflavonoid, and polyphenol metabolism